One subsystem of bin40.mdl (vicru93/Community-scale-metabolic-modelling-in-AD), a genome-scale metabolic model of an organism or community that the file does not name: 17 reactions and 20 genes.
The model file names no subsystems; reactions are grouped by the subsystem or pathway that their identifiers have in BiGG, VMH, KEGG or MetaCyc, so a group may be only a fragment of its pathway.

1. acetyl-CoA:L-serine O-acetyltransferase, EC 2.3.1.30
   Acetyl-CoA + L-Serine → CoA + O-Acetyl-L-serine  (cytosol)
   Genes: bin40.fa_assembly.RAST.CDS.1120_mRNA and bin40.fa_assembly.RAST.CDS.1120

2. O3-acetyl-L-serine:hydrogen-sulfide 2-amino-2-carboxyethyltransferase, EC 2.5.1.47, 2.5.1.65
   H2S + O-Acetyl-L-serine → Acetate + L-Cysteine  (cytosol)
   Genes: bin40.fa_assembly.RAST.CDS.1119_mRNA and bin40.fa_assembly.RAST.CDS.1119

3. L-Cysteine:2-oxoglutarate aminotransferase, EC 2.6.1.3, 2.6.1.1
   2-Oxoglutarate + L-Cysteine ⇌ L-Glutamate + Mercaptopyruvate  (cytosol)
   Genes: bin40.fa_assembly.RAST.CDS.951

4. L-Cysteate:2-oxoglutarate aminotransferase, EC 2.6.1.1
   2-Oxoglutarate + L-Cysteate ⇌ L-Glutamate + 3-Sulfopyruvate  (cytosol)
   Genes: bin40.fa_assembly.RAST.CDS.951

5. O-Succinyl-L-homoserine succinate-lyase (adding cysteine), EC 4.2.99.9, 2.5.1.48
   L-Cysteine + O-Succinyl-L-homoserine → Succinate + H+ + (2R)-2-azaniumyl-4-{[(2R)-2-azaniumyl-2-carboxylatoethyl]sulfanyl}butanoate  (cytosol)
   Genes: bin40.fa_assembly.RAST.CDS.1239

6. 5-Methylthio-5-deoxy-D-ribose-1-phosphate ketol-isomerase, EC 5.3.1.23
   methylthioribose-1-phosphate ⇌ methylthioribulose-1-phosphate  (cytosol)
   Genes: bin40.fa_assembly.RAST.CDS.784_mRNA and bin40.fa_assembly.RAST.CDS.784

7. O-acetyl-L-homoserine:hydrogen sulfide S-(3-amino-3-carboxypropyl)transferase, EC 4.2.99.10, 2.5.1.49
   H2S + O-Acetyl-L-homoserine → Acetate + Homocysteine  (cytosol)
   Genes: bin40.fa_assembly.RAST.CDS.1239

8. 5-Methyltetrahydrofolate:L-homocysteine S-methyltransferase, EC 2.1.1.13
   Homocysteine + 5-Methyltetrahydrofolate ⇌ L-Methionine + Tetrahydrofolate  (cytosol)
   Genes: bin40.fa_assembly.RAST.CDS.1026 and bin40.fa_assembly.RAST.CDS.1026_mRNA and bin40.fa_assembly.RAST.CDS.1366 and bin40.fa_assembly.RAST.CDS.1366_mRNA

9. ATP:L-methionine S-adenosyltransferase, EC 2.5.1.6
   H2O + ATP + L-Methionine → Phosphate + PPi + S-Adenosyl-L-methionine + H+  (cytosol)
   Genes: bin40.fa_assembly.RAST.CDS.9_mRNA and bin40.fa_assembly.RAST.CDS.9

10. S-adenosyl-L-methionine carboxy-lyase [(5-deoxy-5-adenosyl)(3-aminopropyl)methylsulfonium-forming], EC 4.1.1.50
   S-Adenosyl-L-methionine + H+ → CO2 + S-Adenosylmethioninamine  (cytosol)

11. S-Adenosylmethioninamine:putrescine 3-aminopropyltransferase, EC 2.5.1.16
   S-Adenosylmethioninamine + Putrescine → H+ + 5-Methylthioadenosine + Spermidine  (cytosol)

12. S-adenosyl-L-methionine methylthioadenosine-lyase (1-aminocyclopropane-1-carboxylate-forming), EC 4.4.1.14
   H+ + 5-Methylthioadenosine + 1-Aminocyclopropane-1-carboxylate → S-Adenosyl-L-methionine  (cytosol)

13. L-methionine:oxidized-thioredoxin S-oxidoreductase, EC 1.8.4.14, 1.8.4.13
   H2O + L-Methionine + trdox ⇌ L-Methionine S-oxide + trdrd  (cytosol)
   Genes: bin40.fa_assembly.RAST.CDS.606 and bin40.fa_assembly.RAST.CDS.606_mRNA

14. O-acetyl-L-homoserine acetate-lyase (L-homocysteine forming)
   H2S2O3 + O-Acetyl-L-homoserine + trdrd → Acetate + H+ + Sulfite + Homocysteine + trdox  (cytosol)
   Genes: bin40.fa_assembly.RAST.CDS.1239

15. S-Adenosyl-L-homocysteine hydrolase, EC 3.3.1.1
   H2O + S-Adenosyl-homocysteine → Homocysteine + Adenosine  (cytosol)
   Genes: bin40.fa_assembly.RAST.CDS.534 and bin40.fa_assembly.RAST.CDS.534_mRNA

16. Succinyl-CoA:L-homoserine O-succinyltransferase, EC 2.3.1.46
   Succinyl-CoA + L-Homoserine → CoA + O-Succinyl-L-homoserine  (cytosol)
   Genes: bin40.fa_assembly.RAST.CDS.1240_mRNA and bin40.fa_assembly.RAST.CDS.1240

17. O4-succinyl-L-homoserine:hydrogen sulfide S-(3-amino-3-carboxypropyl)transferase, EC 2.5.1.-, 2.5.1.48
   H2S + O-Succinyl-L-homoserine → Succinate + Homocysteine  (cytosol)
   Genes: bin40.fa_assembly.RAST.CDS.1239

Subsystem: Cysteine and methionine metabolism